Cardiolipin Biosynthesis CL(14:0/14:1(11Z)/18:1(11Z)/24:0) (SMP0007561, PW008419)

Organism: Saccharomyces cerevisiae
Category: Metabolite Pathway / Metabolic

Summary
The biosynthesis of cardiolipin (CL) begins in the endoplasmic reticulum. Glycerone phosphate interacts with an NADPH resulting in the release of NADP and glycerol 3-phosphate. Glycerol 3-phosphate reacts with glycerol-3-phosphate O-acyltransferase resulting in the release of 1-acyl-sn-glycerol 3-phosphate (lysophosphatidic acid or LysoPA). The resulting compound reacts with an acyl-CoA via lysophosphatidate acyltransferase, resulting in the release of a phosphatidic acid (PA or 1,2-diacyl-sn-glycerol 3-phosphate). Phosphatidic acid is transported to the mitochondrial outer membrane. Once in, it gets transported into the mitochondrial inner membrane. The phosphatidic acid reacts with cytidine triphosphate through a phosphatidate cytidyltransferase resulting in the release of a CDP-diacylglycerol (CDP-DG). The resulting compound reacts with a glycerol 3-phosphate through a CDP-diacylglycerol-glycerol-3-phosphate 3-phosphatidyltransferase resulting in the release of cytidine monophosphate and phosphatidylglycerophosphate (PGP). PGP reacts with phosphatidylglycerophosphatase GEP4 resulting in the release of phosphatidylglycerol (PG). PG reacts with a CDP-DG through a cardiolipin synthase resulting in the release of CL and cytidine monophosphate. Cardiolipin remodelling begins with the removal of an acyl chain to form 1-monolysocardiolipin (1-MLCL) via the lipase Cld1p. This is followed by the enzyme Taz1p transferring an acyl chain from a phospholipid (e.g. phosphatidylcholine) to reform cardiolipin.

Proteins
Glycerol-3-phosphate O-acyltransferase 2 (GPT2, P36148); Glycerol-3-phosphate O-acyltransferase 1 (SCT1, P32784); acyl-CoA:lyso-phospholipid acyltransferase (ALE1, Q08548); Probable 1-acyl-sn-glycerol-3-phosphate acyltransferase (SLC1, P33333); Lipase 4 (TGL4, P36165); Lysophosphatidic acid:oleoyl-CoA acyltransferase 1 (LOA1, Q06508); Lipase 5 (TGL5, Q12043); CDP-diacylglycerol--glycerol-3-phosphate 3-phosphatidyltransferase (PGS1, P25578); Phosphatidate cytidylyltransferase, mitochondrial (TAM41, P53230); Phosphatidylglycerophosphatase GEP4, mitochondrial (GEP4, P38812); Protein UPS1, mitochondrial (UPS1, Q05776); Mitochondrial distribution and morphology protein 34 (MDM34, P53083); Phosphatidate cytidylyltransferase (CDS1, P38221); Mitochondrial distribution and morphology protein 35 (MDM35, O60200); Maintenance of mitochondrial morphology protein 1 (MMM1, P41800); Mitochondrial distribution and morphology protein 10 (MDM10, P18409); Mitochondrial distribution and morphology protein 12 (MDM12, Q92328); Cardiolipin synthase (CMP-forming) (CRD1, Q07560); lipase Cldp1 (CENPK1137D_3078, N1P9W4); transacylase Taz1p (CENPK1137D_1833, N1NWI7)

Metabolites
(2E)-Hexadecenoyl-CoA; 1-MLCL(0:0/16:0/16:0/16:0); 1-palmitoylglycerol 3-phosphate; 2-MLCL(16:0/16:0/16:0/0:0); CDP-DG(14:0/14:1(11Z)); CDP-DG(18:1(11Z)/24:0); CL(14:0/14:1(11Z)/18:1(11Z)/24:0); Coenzyme A; Cytidine monophosphate; Cytidine triphosphate; Glycerol 3-phosphate; Glycerone phosphate; Hydrogen Ion; NADP; NADPH; PA(14:0/14:1(11Z)); PG(16:0/16:0); PGP(16:0/16:0); Palmityl-CoA; Phosphate; Pyrophosphate; Water

Reactions
1. Hydrogen Ion + Glycerone phosphate + NADPH => NADP + Glycerol 3-phosphate
2. (2E)-Hexadecenoyl-CoA + Glycerol 3-phosphate => Coenzyme A + 1-palmitoylglycerol 3-phosphate; catalyst: Glycerol-3-phosphate O-acyltransferase (GPT2, SCT1)
3. Palmityl-CoA + 1-palmitoylglycerol 3-phosphate => Coenzyme A + PA(14:0/14:1(11Z)); catalyst: oleoyl-CoA: lysophosphatidate acyltransferase (LOA1, ALE1, TGL4, SLC1, TGL5)
4. Transport: PA(14:0/14:1(11Z)) [Mitochondrial Outer Membrane] => PA(14:0/14:1(11Z)) [Inner Membrane]; transporter: Ups1/Mdm35p heterodimer (UPS1, MDM35)
5. Transport: PA(14:0/14:1(11Z)) [Endoplasmic Reticulum] => PA(14:0/14:1(11Z)) [Mitochondrial Outer Membrane]; transporter: ERMES COMPLEX (MMM1, MDM12, MDM10, MDM34)
6. PA(14:0/14:1(11Z)) + Cytidine triphosphate + Hydrogen Ion => CDP-DG(14:0/14:1(11Z)) + Pyrophosphate; catalyst: Phosphatidate cytidylyltransferase (CDS1, TAM41); EC 2.7.7.41
7. CDP-DG(14:0/14:1(11Z)) + Glycerol 3-phosphate => Cytidine monophosphate + PGP(16:0/16:0) + Hydrogen Ion; catalyst: CDP-diacylglycerol--glycerol-3-phosphate 3-phosphatidyltransferase (PGS1); EC 2.7.8.5
8. Water + PGP(16:0/16:0) => PG(16:0/16:0) + Phosphate; catalyst: Phosphatidylglycerophosphatase GEP4, mitochondrial (GEP4); EC 3.1.3.27
9. CDP-DG(18:1(11Z)/24:0) + PG(16:0/16:0) => Cytidine monophosphate + CL(14:0/14:1(11Z)/18:1(11Z)/24:0) + Hydrogen Ion; catalyst: Cardiolipin synthase (CMP-forming) (CRD1); EC 2.7.8.41
10. CL(14:0/14:1(11Z)/18:1(11Z)/24:0) => CL(14:0/14:1(11Z)/18:1(11Z)/24:0) (the change is not specified)
11. CL(14:0/14:1(11Z)/18:1(11Z)/24:0) => 1-MLCL(0:0/16:0/16:0/16:0); catalyst: lipase Cldp1 (CENPK1137D_3078)
12. 1-MLCL(0:0/16:0/16:0/16:0) => 2-MLCL(16:0/16:0/16:0/0:0)
13. 2-MLCL(16:0/16:0/16:0/0:0) => 2-MLCL(16:0/16:0/16:0/0:0) (the change is not specified)
14. 2-MLCL(16:0/16:0/16:0/0:0) => CL(14:0/14:1(11Z)/18:1(11Z)/24:0); catalyst: transacylase Taz1p (CENPK1137D_1833)

References
PMID 8196651, PMID 7961476, PMID 15210723, PMID 7476212, PMID 8789261, PMID 9169874, PMID 11544256, PMID 8196765, PMID 24374639, PMID 7608137, PMID 1332308, PMID 8972579, PMID 8203164